Peptidoglycan biosynthesis in Barnesiella viscericola DSM 18177
Subsystem of KBase model GCF_000512915.1, a genome-scale metabolic model of Barnesiella viscericola DSM 18177. It holds 5 reactions and 3 genes.
The model file names no subsystems; reactions are grouped by the subsystem or pathway that their identifiers have in BiGG, VMH, KEGG or MetaCyc, so a group may be only a fragment of its pathway.

- H2O + Bactoprenyl diphosphate -> Phosphate + 2 H+ + Undecaprenylphosphate in the cytosol. Undecaprenyl-diphosphate phosphohydrolase (EC 3.6.1.27), encoded by BARVI_RS07545.
- Undecaprenylphosphate + UDPMurAc(oyl-L-Ala-D-gamma-Glu-L-Lys-D-Ala-D-Ala) <-> UMP + MurAc(oyl-L-Ala-D-gamma-Glu-L-Lys-D-Ala-D-Ala)-diphospho- undecaprenol in the cytosol. UDPMurAc(oyl-L-Ala-D-gamma-Glu-L-Lys-D-Ala-D-Ala):undecaprenyl-phosphate phospho-N-acetylmuramoyl-pentapeptide-transferase (EC 2.7.8.13), encoded by mraY [BARVI_RS06515].
- Undecaprenylphosphate + UDP-N-acetylmuramoyl-L-alanyl-D-glutamyl-6-carboxy-L-lysyl-D-alanyl- D-alanine <-> UMP + Undecaprenyl-diphospho-N-acetylmuramoyl-L-alanyl-D-glutamyl-meso-2-6-diaminopimeloyl-D-alanyl-D-alanine in the cytosol. UDP-N-acetylmuramoyl-L-alanyl-gamma-D-glutamyl-meso-2,6-diaminopimeloyl-D-alanyl-D-alanine:undecaprenyl-phosphate phospho-N-acetylmuramoyl-pentapeptide-transferase (EC 2.7.8.13), encoded by mraY [BARVI_RS06515].
- UDP-N-acetylglucosamine + Undecaprenyl-diphospho-N-acetylmuramoyl-L-alanyl-D-glutamyl-meso-2-6-diaminopimeloyl-D-alanyl-D-alanine <-> UDP + Undecaprenyl-diphospho-N-acetylmuramoyl--N-acetylglucosamine-L-ala-D-glu-meso-2-6-diaminopimeloyl-D-ala-D-ala in the cytosol. UDP-N-acetyl-D-glucosamine:undecaprenyl-diphospho-N-acetylmuramoyl-L-alanyl-gamma-D-glutamyl-meso-2,6-diaminopimeloyl-D-alanyl-D-alanine 4-beta-N-acetylglucosaminlytransferase (EC 2.4.1.227), encoded by murG [BARVI_RS06500].
- UDP-N-acetylglucosamine + MurAc(oyl-L-Ala-D-gamma-Glu-L-Lys-D-Ala-D-Ala)-diphospho- undecaprenol <-> UDP + Undecaprenyl-diphospho-N-acetylmuramoyl-(N-acetylglucosamine)-L-alanyl-gamma-D-glutamyl-L-lysyl-D-alanyl-D-alanine in the cytosol. UDP-N-acetyl-D-glucosamine:N-acetyl-alpha-D-muramyl(oyl-L-Ala-gamma-D-Glu-L-Lys-D-Ala-D-Ala)-diphosphoundecaprenol 4-beta-N-acetylglucosaminlytransferase (EC 2.4.1.227), encoded by murG [BARVI_RS06500].